One subsystem of L_lactis_310 (DriesClose/Validation-PaRMMoSaHN), a genome-scale metabolic model of an organism or community that the file does not name: 21 reactions and 6 genes.

- NAD + Ethanol <-> H+ + NADH + Acetaldehyde in the cytosol. Ethanol:NAD+ oxidoreductase (EC 1.1.1.1), encoded by MAHDIM_12250.
- NAD + Glycerol <-> H+ + NADH + D-Glyceraldehyde in the cytosol. Glycerol:NAD+ oxidoreductase (EC 1.1.1.1), encoded by MAHDIM_01965 or MAHDIM_02315 or MAHDIM_10890 or MAHDIM_12250.
- 2-Oxoglutarate + L-Leucine <-> L-Glutamate + 4MOP in the cytosol. L-Leucine:2-oxoglutarate aminotransferase (EC 2.6.1.42), encoded by MAHDIM_07335.
- 2-Oxoglutarate + L-Valine <-> L-Glutamate + 3-Methyl-2-oxobutanoate in the cytosol. L-Valine:2-oxoglutarate aminotransferase (EC 2.6.1.42), encoded by MAHDIM_07335.
- 2-Oxoglutarate + L-Isoleucine <-> L-Glutamate + 3MOP in the cytosol. L-Isoleucine:2-oxoglutarate aminotransferase (EC 2.6.1.42), encoded by MAHDIM_07335.
- H+ + 3MOP -> CO2 + 2-Methylbutanal in the cytosol. (3S)-3-Methyl-2-oxopentanoate carboxy-lyase (EC 4.1.1.72), no gene assigned.
- NAD + Retinol <-> H+ + NADH + Retinal in the cytosol. Retinol:NAD+ oxidoreductase (EC 1.1.1.1), encoded by MAHDIM_00735 or MAHDIM_12250.
- H+ + NADH + Propanal <-> NAD + Optal in the cytosol. Propane-1,3-diol:NAD+ 1-oxidoreductase (EC 1.1.1.1), encoded by MAHDIM_12250.
- NAD + 2-phenylethanol <-> H+ + NADH + alpha-Tolualdehyde in the cytosol. Phenylethylalcohol:NAD+ oxidoreductase (EC 1.1.1.1), encoded by MAHDIM_12250.
- NAD + Tyrosol <-> H+ + NADH + 4-Hydroxyphenylacetaldehyde in the cytosol. 4-Hydroxyphenylethanol:NAD+ oxidoreductase (EC 1.1.1.1), encoded by MAHDIM_12250.
- NAD + 5beta-Cholestane-3alpha,7alpha,26-triol <-> H+ + NADH + 3alpha,7alpha-Dihydroxy-5beta-cholestan-26-al in the cytosol. rxn03282 (EC 1.1.1.1), encoded by MAHDIM_12250.
- NAD + 3,4-Dihydroxyphenylethyleneglycol <-> H+ + NADH + 3,4-Dihydroxymandelaldehyde in the cytosol. 3,4-Dihydroxyphenylethyleneglycol:NAD+ oxidoreductase (EC 1.1.1.1), encoded by MAHDIM_12250.
- NAD + Isoamyl alcohol <-> H+ + NADH + 3-Methylbutanal in the cytosol. 3-Methylbutanol:NAD(P) oxidoreductase (EC 1.1.1.1), encoded by MAHDIM_12250.
- NAD + 1-Naphthalenemethanol <-> H+ + NADH + 1-Naphthaldehyde in the cytosol. 1-hydroxymethylnaphthalene:NAD+ oxidoreductase (EC 1.1.1.1), encoded by MAHDIM_12250.
- NAD + (2-Naphthyl)methanol <-> H+ + NADH + 2-Naphthaldehyde in the cytosol. (2-naphthyl)methanol:NAD+ oxidoreductase (EC 1.1.1.1), encoded by MAHDIM_12250.
- H+ + NADH + Chloral hydrate -> H2O + NAD + Trichloroethanol in the cytosol. Trichloroethanol:NAD+ oxidoreductase (EC 1.1.1.1), encoded by MAHDIM_12250.
- H+ + NADH + Aldophosphamide <-> NAD + Alcophosphamide in the cytosol. alcophosphamide:NAD+ oxidoreductase (EC 1.1.1.1), encoded by MAHDIM_12250.
- NAD + 2-Phenyl-1,3-propanediol monocarbamate <-> H+ + NADH + 3-Carbamoyl-2-phenylpropionaldehyde in the cytosol. 2-phenyl-1,3-propanediol monocarbamate:NAD+ oxidoreductase (EC 1.1.1.1), encoded by MAHDIM_12250.
- NAD + 4-Hydroxy-5-phenyltetrahydro-1,3-oxazin-2-one <-> H+ + NADH + 5-Phenyl-1,3-oxazinane-2,4-dione in the cytosol. 4-hydroxy-5-phenyltetrahydro-1,3-oxazin-2-one:NAD+ oxidoreductase (EC 1.1.1.1), encoded by MAHDIM_12250.
- NAD + trans-3-Chloro-2-propene-1-ol <-> H+ + NADH + 3-Chloroallyl aldehyde in the cytosol. trans-3-Chloro-2-propene-1-ol:NAD+ oxidoreductase (EC 1.1.1.1), encoded by MAHDIM_12250.
- NAD + cis-3-Chloro-2-propene-1-ol <-> H+ + NADH + cis-3-Chloroallyl aldehyde in the cytosol. cis-3-Chloro-2-propene-1-ol:NAD+ oxidoreductase (EC 1.1.1.1), encoded by MAHDIM_12250.

Subsystem: L-isoleucine degradation II